Nitrogen cycle - Brucella suis bv. 3
KEGG pathway bsz01310
Organism: Brucella suis bv. 3 (Prokaryotes > Bacteria > Alphaproteobacteria > Brucella)
Projected from a reference pathway through KEGG orthologs, so not all of it need apply to this organism.
Class: Pathway map

This map is essentially the same as map00910 Nitrogen metabolism, but an emphasis here is how chemical compounds are transformed as a biogeochemical cycle and how different microorganisms are involved in specific transformation processes represented by KEGG module M numbers. They include: nitrogen fixation of converting atmospheric nitrogen to ammonia by diazotrophs, such as Rhizobium and Klebsiella, nitrification or oxidation of ammonia to nitrite and nitrate by denitrifying bacteria, such as Nitrosospira, denitrification or reduction of nitrate ultimately to molecular nitrogen by denitrifying bacteria, such as Pseudomonas, dissimilatory nitrate reduction from nitrate to ammonia by many bacteria including Enterobacteria, and annamox or anaerobic ammonium oxidation for conversion of nitrite and ammonium ion directly to molecular nitrogen by certain Planctomycetota. In the nitrogen cycle, eukaryotes are involved only in the energy-consuming assimilatory nitrate reduction. More details of organism groups responsible for each transformation step can be viewed from Taxonomy mapping.

## Denitrification, nitrate => nitrogen (module M00529, complete in this genome)
1. Nitrate => Nitrite. Nitrite + Acceptor + H2O <=> Nitrate + Reduced acceptor (R00798, EC 1.7.99.-). Catalysed by nitrate reductase / nitrite oxidoreductase, alpha subunit: DK67_2314; nitrate reductase / nitrite oxidoreductase, beta subunit: narH (DK67_2313); nitrate reductase gamma subunit: narI (DK67_2311).
2. Nitrite => Nitric oxide. Nitric oxide + H2O + Ferricytochrome c <=> Nitrite + Ferrocytochrome c + H+ (R00783, EC 1.7.2.1). Catalysed by nitrite reductase (NO-forming): nirK (DK67_2279). Alternatively: Nitric oxide + H2O + Oxidized azurin <=> Nitrite + Reduced azurin + H+ (R00785, EC 1.7.2.1). Catalysed by nitrite reductase (NO-forming): nirK.
3. Nitric oxide => Nitrous oxide. 2 Nitric oxide + 2 Ferrocytochrome c + 2 H+ <=> Nitrous oxide + 2 Ferricytochrome c + H2O (R00294, EC 1.7.2.5). Catalysed by nitric oxide reductase subunit C: norC (DK67_2267); nitric oxide reductase subunit B: norB (DK67_2268).
4. Nitrous oxide => Nitrogen. Nitrogen + 2 Ferricytochrome c + H2O <=> Nitrous oxide + 2 Ferrocytochrome c + 2 H+ (R02804, EC 1.7.2.4). Catalysed by nitrous-oxide reductase: nosZ (DK67_2292).

## Further reactions
Nitrate => Nitrite. Nitrate + Hydroquinone <=> Nitrite + Quinone + H2O (R09497, EC 1.7.5.1). Catalysed by nitrate reductase / nitrite oxidoreductase, alpha subunit: DK67_2314; nitrate reductase / nitrite oxidoreductase, beta subunit: narH; nitrate reductase gamma subunit: narI.

## Modules complete in this genome
Denitrification, nitrate => nitrogen (M00529)
